Biosynthesis of amino acids - Rhodococcoides fascians D188
KEGG pathway rfa01230
Organism: Rhodococcoides fascians D188 (Prokaryotes > Bacteria > Actinomycetota > Rhodococcoides)
The steps and any description are KEGG's general ones. This genome's genes are matched to them by orthology.
Class: Pathway map

This map presents a modular architecture of the biosynthesis pathways of twenty amino acids, which may be viewed as consisting of the core part and its extensions. The core part is the KEGG module for conversion of three-carbon compounds from glyceraldehyde-3P to pyruvate, together with the pathways around serine and glycine. This KEGG module is the most conserved one in the KEGG MODULE database and is found in almost all the completely sequenced genomes. The extensions are the pathways containing the reaction modules RM001, RM033, RM032, and RM002 for biosynthesis of branched-chain amino acids (left) and basic amino acids (bottom), and the pathways for biosynthesis of histidine and aromatic amino acids (top right). It is interesting to note that the so-called essential amino acids that cannot be synthesized in human and other organisms generally appear in these extensions. Furthermore, the bottom extension of basic amino acids appears to be most divergent containing multiple pathways for lysine biosynthesis and multiple gene sets for arginine biosynthesis.

Valine/isoleucine biosynthesis, pyruvate => valine / 2-oxobutanoate => isoleucine (module M00019, complete in this genome):
1. Pyruvate => (S)-2-Acetolactate. (S)-2-Acetolactate + CO2 <=> 2 Pyruvate (R00226, EC 2.2.1.6). Catalysed by acetolactate synthase I/II/III large subunit: ilvB1 (A3L23_04735); acetolactate synthase I/III small subunit: ilvH (A3L23_04734).
2. (S)-2-Acetolactate <=> 3-Hydroxy-3-methyl-2-oxobutanoic acid (R05071, EC 1.1.1.86). Catalysed by ketol-acid reductoisomerase: ilvC (A3L23_04733).
3. 3-Hydroxy-3-methyl-2-oxobutanoic acid => (R)-2,3-Dihydroxy-3-methylbutanoate. (R)-2,3-Dihydroxy-3-methylbutanoate + NADP+ <=> 3-Hydroxy-3-methyl-2-oxobutanoic acid + NADPH + H+ (R04440, EC 1.1.1.86). Catalysed by ketol-acid reductoisomerase: ilvC.
* Alternative to steps 2-3: (S)-2-Acetolactate => (R)-2,3-Dihydroxy-3-methylbutanoate. (R)-2,3-Dihydroxy-3-methylbutanoate + NADP+ <=> (S)-2-Acetolactate + NADPH + H+ (R04439, EC 1.1.1.86). Catalysed by ketol-acid reductoisomerase: ilvC.
4. (R)-2,3-Dihydroxy-3-methylbutanoate => 3-Methyl-2-oxobutanoic acid. (R)-2,3-Dihydroxy-3-methylbutanoate <=> 3-Methyl-2-oxobutanoic acid + H2O (R04441, EC 4.2.1.9). Catalysed by dihydroxy-acid dehydratase: ilvD_1 (A3L23_01532), ilvD_2 (A3L23_04737).
5. 3-Methyl-2-oxobutanoic acid <=> L-Valine. L-Valine + 2-Oxoglutarate <=> 3-Methyl-2-oxobutanoic acid + L-Glutamate (R01214, EC 2.6.1.42). Catalysed by branched-chain amino acid aminotransferase: ilvE_1 (A3L23_01945), ilvE_2 (A3L23_03892).
6. New starting compound: 2-Oxobutanoate => (S)-2-Aceto-2-hydroxybutanoate. Pyruvate + 2-Oxobutanoate <=> (S)-2-Aceto-2-hydroxybutanoate + CO2 (R08648, EC 2.2.1.6). Catalysed by acetolactate synthase I/II/III large subunit: ilvB1; acetolactate synthase I/III small subunit: ilvH.
7. (S)-2-Aceto-2-hydroxybutanoate <=> (R)-3-Hydroxy-3-methyl-2-oxopentanoate (R05069, EC 1.1.1.86). Catalysed by ketol-acid reductoisomerase: ilvC.
8. (R)-3-Hydroxy-3-methyl-2-oxopentanoate => (R)-2,3-Dihydroxy-3-methylpentanoate. (R)-2,3-Dihydroxy-3-methylpentanoate + NADP+ <=> (R)-3-Hydroxy-3-methyl-2-oxopentanoate + NADPH + H+ (R05068, EC 1.1.1.86). Catalysed by ketol-acid reductoisomerase: ilvC.
9. (R)-2,3-Dihydroxy-3-methylpentanoate => (S)-3-Methyl-2-oxopentanoic acid. (R)-2,3-Dihydroxy-3-methylpentanoate <=> (S)-3-Methyl-2-oxopentanoic acid + H2O (R05070, EC 4.2.1.9). Catalysed by dihydroxy-acid dehydratase: ilvD_1, ilvD_2.
10. (S)-3-Methyl-2-oxopentanoic acid <=> L-Isoleucine. L-Isoleucine + 2-Oxoglutarate <=> (S)-3-Methyl-2-oxopentanoic acid + L-Glutamate (R02199, EC 2.6.1.42). Catalysed by branched-chain amino acid aminotransferase: ilvE_1, ilvE_2.

Lysine biosynthesis, succinyl-DAP pathway, aspartate => lysine (module M00016, complete in this genome):
1. L-Aspartate => 4-Phospho-L-aspartate. ATP + L-Aspartate <=> ADP + 4-Phospho-L-aspartate (R00480, EC 2.7.2.4). Catalysed by aspartate kinase: ask (A3L23_02362).
2. 4-Phospho-L-aspartate => L-Aspartate 4-semialdehyde. L-Aspartate 4-semialdehyde + Orthophosphate + NADP+ <=> 4-Phospho-L-aspartate + NADPH + H+ (R02291, EC 1.2.1.11). Catalysed by aspartate-semialdehyde dehydrogenase: asd (A3L23_02363).
3. L-Aspartate 4-semialdehyde => (2S,4S)-4-Hydroxy-2,3,4,5-tetrahydrodipicolinate. L-Aspartate 4-semialdehyde + Pyruvate <=> (2S,4S)-4-Hydroxy-2,3,4,5-tetrahydrodipicolinate + H2O (R10147, EC 4.3.3.7). Catalysed by 4-hydroxy-tetrahydrodipicolinate synthase: dapA_1 (A3L23_01185), dapA_2 (A3L23_04209), dapA_3 (A3L23_04548).
4. (2S,4S)-4-Hydroxy-2,3,4,5-tetrahydrodipicolinate => 2,3,4,5-Tetrahydrodipicolinate. 2,3,4,5-Tetrahydrodipicolinate + NAD+ + H2O <=> (2S,4S)-4-Hydroxy-2,3,4,5-tetrahydrodipicolinate + NADH + H+ (R04198, EC 1.17.1.8). Catalysed by 4-hydroxy-tetrahydrodipicolinate reductase: dapB (A3L23_04559). Alternatively: 2,3,4,5-Tetrahydrodipicolinate + NADP+ + H2O <=> (2S,4S)-4-Hydroxy-2,3,4,5-tetrahydrodipicolinate + NADPH + H+ (R04199, EC 1.17.1.8). Catalysed by 4-hydroxy-tetrahydrodipicolinate reductase: dapB.
5. 2,3,4,5-Tetrahydrodipicolinate => N-Succinyl-2-L-amino-6-oxoheptanedioate. Succinyl-CoA + 2,3,4,5-Tetrahydrodipicolinate + H2O <=> CoA + N-Succinyl-2-L-amino-6-oxoheptanedioate (R04365, EC 2.3.1.117). Catalysed by 2,3,4,5-tetrahydropyridine-2,6-dicarboxylate N-succinyltransferase: dapD (A3L23_03094).
6. N-Succinyl-2-L-amino-6-oxoheptanedioate => N-Succinyl-LL-2,6-diaminoheptanedioate. N-Succinyl-LL-2,6-diaminoheptanedioate + 2-Oxoglutarate <=> N-Succinyl-2-L-amino-6-oxoheptanedioate + L-Glutamate (R04475, EC 2.6.1.17). Catalysed by acetylornithine/N-succinyldiaminopimelate aminotransferase: argD (A3L23_04074); N-succinyldiaminopimelate aminotransferase: dapC (A3L23_00736).
7. N-Succinyl-LL-2,6-diaminoheptanedioate => LL-2,6-Diaminoheptanedioate. N-Succinyl-LL-2,6-diaminoheptanedioate + H2O <=> Succinate + LL-2,6-Diaminoheptanedioate (R02734, EC 3.5.1.18). Catalysed by succinyl-diaminopimelate desuccinylase: dapE_2 (A3L23_03097).
8. LL-2,6-Diaminoheptanedioate <=> meso-2,6-Diaminoheptanedioate (R02735, EC 5.1.1.7). Catalysed by diaminopimelate epimerase: dapF (A3L23_04520).
9. meso-2,6-Diaminoheptanedioate => L-Lysine. meso-2,6-Diaminoheptanedioate <=> L-Lysine + CO2 (R00451, EC 4.1.1.20). Catalysed by diaminopimelate decarboxylase: lysA (A3L23_03267).

Histidine biosynthesis, PRPP => histidine (module M00026, complete in this genome):
1. 5-Phospho-alpha-D-ribose 1-diphosphate => 1-(5-Phospho-D-ribosyl)-ATP. 1-(5-Phospho-D-ribosyl)-ATP + Diphosphate <=> ATP + 5-Phospho-alpha-D-ribose 1-diphosphate (R01071, EC 2.4.2.17). Catalysed by ATP phosphoribosyltransferase: hisG (A3L23_04268).
2. 1-(5-Phospho-D-ribosyl)-ATP => Phosphoribosyl-AMP. 1-(5-Phospho-D-ribosyl)-ATP + H2O <=> Phosphoribosyl-AMP + Diphosphate (R04035, EC 3.6.1.31). Catalysed by phosphoribosyl-ATP pyrophosphohydrolase: hisE (A3L23_04269).
3. Phosphoribosyl-AMP => 5-(5-Phospho-D-ribosylaminoformimino)-1-(5-phosphoribosyl)-imidazole-4-carboxamide. Phosphoribosyl-AMP + H2O <=> 5-(5-Phospho-D-ribosylaminoformimino)-1-(5-phosphoribosyl)-imidazole-4-carboxamide (R04037, EC 3.5.4.19). Catalysed by phosphoribosyl-AMP cyclohydrolase: hisI (A3L23_04016).
4. 5-(5-Phospho-D-ribosylaminoformimino)-1-(5-phosphoribosyl)-imidazole-4-carboxamide <=> N-(5'-Phospho-D-1'-ribulosylformimino)-5-amino-1-(5''-phospho-D-ribosyl)-4-imidazolecarboxamide (R04640, EC 5.3.1.16). Catalysed by phosphoribosyl isomerase A: priA_1 (A3L23_04013).
5. N-(5'-Phospho-D-1'-ribulosylformimino)-5-amino-1-(5''-phospho-D-ribosyl)-4-imidazolecarboxamide => D-erythro-1-(Imidazol-4-yl)glycerol 3-phosphate. N-(5'-Phospho-D-1'-ribulosylformimino)-5-amino-1-(5''-phospho-D-ribosyl)-4-imidazolecarboxamide + L-Glutamine <=> D-erythro-1-(Imidazol-4-yl)glycerol 3-phosphate + 1-(5'-Phosphoribosyl)-5-amino-4-imidazolecarboxamide + L-Glutamate (R04558, EC 4.3.2.10). Catalysed by imidazole glycerol-phosphate synthase subunit HisF: hisF (A3L23_04015); imidazole glycerol-phosphate synthase subunit HisH: hisH (A3L23_04011).
6. D-erythro-1-(Imidazol-4-yl)glycerol 3-phosphate => 3-(Imidazol-4-yl)-2-oxopropyl phosphate. D-erythro-1-(Imidazol-4-yl)glycerol 3-phosphate <=> 3-(Imidazol-4-yl)-2-oxopropyl phosphate + H2O (R03457, EC 4.2.1.19). Catalysed by imidazoleglycerol-phosphate dehydratase: hisB (A3L23_04009).
7. 3-(Imidazol-4-yl)-2-oxopropyl phosphate => L-Histidinol phosphate. L-Histidinol phosphate + 2-Oxoglutarate <=> 3-(Imidazol-4-yl)-2-oxopropyl phosphate + L-Glutamate (R03243, EC 2.6.1.9). Catalysed by histidinol-phosphate aminotransferase: pat (A3L23_02097), A3L23_03861, hisC (A3L23_04008).
8. L-Histidinol phosphate => L-Histidinol. L-Histidinol phosphate + H2O <=> L-Histidinol + Orthophosphate (R03013, EC 3.1.3.15). Catalysed by histidinol-phosphatase: hisN (A3L23_04817).
9. L-Histidinol => L-Histidinal. L-Histidinol + NAD+ <=> L-Histidinal + NADH + H+ (R03012, EC 1.1.1.23). Catalysed by histidinol dehydrogenase: hisD (A3L23_04007).
10. L-Histidinal => L-Histidine. L-Histidinal + H2O + NAD+ <=> L-Histidine + NADH + H+ (R01163, EC 1.1.1.23). Catalysed by histidinol dehydrogenase: hisD.

Shikimate pathway, phosphoenolpyruvate + erythrose-4P => chorismate (module M00022, complete in this genome):
1. Phosphoenolpyruvate + D-Erythrose 4-phosphate => 2-Dehydro-3-deoxy-D-arabino-heptonate 7-phosphate. Phosphoenolpyruvate + D-Erythrose 4-phosphate + H2O <=> 2-Dehydro-3-deoxy-D-arabino-heptonate 7-phosphate + Orthophosphate (R01826, EC 2.5.1.54). Catalysed by 3-deoxy-7-phosphoheptulonate synthase: aroG_1 (A3L23_00740), aroG_2 (A3L23_03927).
2. 2-Dehydro-3-deoxy-D-arabino-heptonate 7-phosphate => 3-Dehydroquinate. 2-Dehydro-3-deoxy-D-arabino-heptonate 7-phosphate <=> 3-Dehydroquinate + Orthophosphate (R03083, EC 4.2.3.4). Catalysed by 3-dehydroquinate synthase: aroB_2 (A3L23_04383).
3. 3-Dehydroquinate => 3-Dehydroshikimate. 3-Dehydroquinate <=> 3-Dehydroshikimate + H2O (R03084, EC 4.2.1.10). Catalysed by 3-dehydroquinate dehydratase II: aroQ (A3L23_02968).
4. 3-Dehydroshikimate => Shikimate. Shikimate + NADP+ <=> 3-Dehydroshikimate + NADPH + H+ (R02413, EC 1.1.1.25). Catalysed by shikimate dehydrogenase: A3L23_03248.
5. Shikimate => Shikimate 3-phosphate. ATP + Shikimate <=> ADP + Shikimate 3-phosphate (R02412, EC 2.7.1.71). Catalysed by shikimate kinase: aroK_2 (A3L23_04384).
6. Shikimate 3-phosphate => 5-O-(1-Carboxyvinyl)-3-phosphoshikimate. Phosphoenolpyruvate + Shikimate 3-phosphate <=> Orthophosphate + 5-O-(1-Carboxyvinyl)-3-phosphoshikimate (R03460, EC 2.5.1.19). Catalysed by 3-phosphoshikimate 1-carboxyvinyltransferase: aroA (A3L23_00023).
7. 5-O-(1-Carboxyvinyl)-3-phosphoshikimate => Chorismate. 5-O-(1-Carboxyvinyl)-3-phosphoshikimate <=> Chorismate + Orthophosphate (R01714, EC 4.2.3.5). Catalysed by chorismate synthase: aroC (A3L23_04385).

Glycolysis, core module involving three-carbon compounds (module M00002, complete in this genome):
1. Glycerone phosphate <=> D-Glyceraldehyde 3-phosphate. D-Glyceraldehyde 3-phosphate <=> Glycerone phosphate (R01015, EC 5.3.1.1). Catalysed by triosephosphate isomerase (TIM): tpiA (A3L23_04349).
2. D-Glyceraldehyde 3-phosphate <=> 3-Phospho-D-glyceroyl phosphate. D-Glyceraldehyde 3-phosphate + Orthophosphate + NAD+ <=> 3-Phospho-D-glyceroyl phosphate + NADH + H+ (R01061, EC 1.2.1.12). Catalysed by glyceraldehyde 3-phosphate dehydrogenase (phosphorylating): gapA (A3L23_04351).
3. 3-Phospho-D-glyceroyl phosphate <=> 3-Phospho-D-glycerate. ATP + 3-Phospho-D-glycerate <=> ADP + 3-Phospho-D-glyceroyl phosphate (R01512, EC 2.7.2.3). Catalysed by phosphoglycerate kinase: pgk (A3L23_04350).
4. 3-Phospho-D-glycerate <=> 2-Phospho-D-glycerate. 2-Phospho-D-glycerate <=> 3-Phospho-D-glycerate (R01518, EC 5.4.2.11). Catalysed by 2,3-bisphosphoglycerate-dependent phosphoglycerate mutase: gpmA (A3L23_02793); 2,3-bisphosphoglycerate-dependent phosphoglycerate mutase: pspA_3 (A3L23_01019), pspA_4 (A3L23_01027).
5. 2-Phospho-D-glycerate <=> Phosphoenolpyruvate. 2-Phospho-D-glycerate <=> Phosphoenolpyruvate + H2O (R00658, EC 4.2.1.11). Catalysed by enolase 1/2/3: eno (A3L23_00498).
6. Phosphoenolpyruvate => Pyruvate. ATP + Pyruvate <=> ADP + Phosphoenolpyruvate (R00200, EC 2.7.1.40). Catalysed by pyruvate kinase: pyk (A3L23_04029).

Threonine biosynthesis, aspartate => homoserine => threonine (module M00018, complete in this genome):
1. L-Aspartate => 4-Phospho-L-aspartate. Reaction R00480 (ask), as in step 1 of module M00016.
2. 4-Phospho-L-aspartate => L-Aspartate 4-semialdehyde. Reaction R02291 (asd), as in step 2 of module M00016.
3. L-Aspartate 4-semialdehyde => L-Homoserine. L-Homoserine + NAD+ <=> L-Aspartate 4-semialdehyde + NADH + H+ (R01773, EC 1.1.1.3). Catalysed by homoserine dehydrogenase: hom (A3L23_03268). Alternatively: L-Homoserine + NADP+ <=> L-Aspartate 4-semialdehyde + NADPH + H+ (R01775, EC 1.1.1.3). Catalysed by homoserine dehydrogenase: hom.
4. L-Homoserine => O-Phospho-L-homoserine. ATP + L-Homoserine <=> ADP + O-Phospho-L-homoserine (R01771, EC 2.7.1.39). Catalysed by homoserine kinase: thrB (A3L23_03270).
5. O-Phospho-L-homoserine => L-Threonine. O-Phospho-L-homoserine + H2O <=> L-Threonine + Orthophosphate (R01466, EC 4.2.3.1). Catalysed by threonine synthase: thrC (A3L23_03269).

Ornithine biosynthesis, glutamate => ornithine (module M00028, complete in this genome):
1. L-Glutamate => N-Acetyl-L-glutamate. Acetyl-CoA + L-Glutamate <=> CoA + N-Acetyl-L-glutamate (R00259, EC 2.3.1.1). Catalysed by amino-acid N-acetyltransferase: argA (A3L23_04542); glutamate N-acetyltransferase / amino-acid N-acetyltransferase: argJ (A3L23_04072), oat2 (A3L23_04938); N-acetylglutamate synthase: A3L23_02664.
2. N-Acetyl-L-glutamate => N-Acetyl-L-glutamate 5-phosphate. ATP + N-Acetyl-L-glutamate <=> ADP + N-Acetyl-L-glutamate 5-phosphate (R02649, EC 2.7.2.8). Catalysed by acetylglutamate kinase: argB (A3L23_04073).
3. N-Acetyl-L-glutamate 5-phosphate => N-Acetyl-L-glutamate 5-semialdehyde. N-Acetyl-L-glutamate 5-semialdehyde + Orthophosphate + NADP+ <=> N-Acetyl-L-glutamate 5-phosphate + NADPH + H+ (R03443, EC 1.2.1.38). Catalysed by N-acetyl-gamma-glutamyl-phosphate reductase: argC (A3L23_04071).
4. N-Acetyl-L-glutamate 5-semialdehyde => N-Acetylornithine. N-Acetylornithine + 2-Oxoglutarate <=> N-Acetyl-L-glutamate 5-semialdehyde + L-Glutamate (R02283, EC 2.6.1.11). Catalysed by acetylornithine/N-succinyldiaminopimelate aminotransferase: argD.
5. N-Acetylornithine => L-Ornithine. N-Acetylornithine + L-Glutamate <=> L-Ornithine + N-Acetyl-L-glutamate (R02282, EC 2.3.1.35). Catalysed by glutamate N-acetyltransferase / amino-acid N-acetyltransferase: argJ, oat2.

Pentose phosphate pathway, non-oxidative phase, fructose-6P => ribose-5P (module M00007, complete in this genome):
1. D-Fructose 6-phosphate + D-Glyceraldehyde 3-phosphate <=> D-Erythrose 4-phosphate + D-Xylulose 5-phosphate (R01067, EC 2.2.1.1). Catalysed by transketolase: fas2_1 (A3L23_01712), tkt (A3L23_04342), fas2_2 (A3L23_04943).
2. D-Erythrose 4-phosphate + D-Fructose 6-phosphate <=> Sedoheptulose 7-phosphate + D-Glyceraldehyde 3-phosphate. Sedoheptulose 7-phosphate + D-Glyceraldehyde 3-phosphate <=> D-Erythrose 4-phosphate + D-Fructose 6-phosphate (R08575, EC 2.2.1.2). Catalysed by transaldolase: tal (A3L23_04343).
3. Sedoheptulose 7-phosphate + D-Glyceraldehyde 3-phosphate <=> D-Ribose 5-phosphate + D-Xylulose 5-phosphate (R01641, EC 2.2.1.1). Catalysed by transketolase: fas2_1, tkt, fas2_2.
4. D-Xylulose 5-phosphate <=> D-Ribulose 5-phosphate. D-Ribulose 5-phosphate <=> D-Xylulose 5-phosphate (R01529, EC 5.1.3.1). Catalysed by ribulose-phosphate 3-epimerase: rpe (A3L23_04361).
5. D-Ribulose 5-phosphate <=> D-Ribose 5-phosphate. D-Ribose 5-phosphate <=> D-Ribulose 5-phosphate (R01056, EC 5.3.1.6). Catalysed by ribose 5-phosphate isomerase B: rpiB (A3L23_03702).

Serine biosynthesis, glycerate-3P => serine (module M00020, complete in this genome):
1. 3-Phospho-D-glycerate <=> 3-Phosphonooxypyruvate. 3-Phospho-D-glycerate + NAD+ <=> 3-Phosphonooxypyruvate + NADH + H+ (R01513, EC 1.1.1.95). Catalysed by D-3-phosphoglycerate dehydrogenase / 2-oxoglutarate reductase: serA (A3L23_04732).
2. 3-Phosphonooxypyruvate <=> O-Phospho-L-serine. O-Phospho-L-serine + 2-Oxoglutarate <=> 3-Phosphonooxypyruvate + L-Glutamate (R04173, EC 2.6.1.52). Catalysed by phosphoserine aminotransferase: serC (A3L23_00703).
3. O-Phospho-L-serine => L-Serine. O-Phospho-L-serine + H2O <=> L-Serine + Orthophosphate (R00582, EC 3.1.3.3). Catalysed by phosphoserine phosphatase: serB_2 (A3L23_04773).

Citrate cycle, first carbon oxidation, oxaloacetate => 2-oxoglutarate (module M00010, complete in this genome):
1. Oxaloacetate + Acetyl-CoA => Citrate. Citrate + CoA <=> Acetyl-CoA + H2O + Oxaloacetate (R00351, EC 2.3.3.1). Catalysed by citrate synthase: gltA2 (A3L23_00697), citA (A3L23_00702).
2. Citrate => Isocitrate. Citrate <=> cis-Aconitate + H2O (R01325, EC 4.2.1.3). Catalysed by aconitate hydratase A / 2-methylisocitrate dehydratase: acnA (A3L23_04322). Then: Isocitrate <=> cis-Aconitate + H2O (R01900, EC 4.2.1.3). Catalysed by aconitate hydratase A / 2-methylisocitrate dehydratase: acnA. Alternatively: Citrate <=> Isocitrate (R01324, EC 4.2.1.3). Catalysed by aconitate hydratase A / 2-methylisocitrate dehydratase: acnA.
3. Isocitrate => 2-Oxoglutarate. Isocitrate + NADP+ <=> Oxalosuccinate + NADPH + H+ (R01899, EC 1.1.1.42). Catalysed by isocitrate dehydrogenase: icd (A3L23_03351). Then: Oxalosuccinate <=> 2-Oxoglutarate + CO2 (R00268, EC 1.1.1.42). Catalysed by isocitrate dehydrogenase: icd. Alternatively: Isocitrate + NADP+ <=> 2-Oxoglutarate + CO2 + NADPH + H+ (R00267, EC 1.1.1.42). Catalysed by isocitrate dehydrogenase: icd.

Proline biosynthesis, glutamate => proline (module M00015, complete in this genome):
1. L-Glutamate => L-Glutamyl 5-phosphate. ATP + L-Glutamate <=> ADP + L-Glutamyl 5-phosphate (R00239, EC 2.7.2.11). Catalysed by glutamate 5-kinase: proB (A3L23_03737).
2. L-Glutamyl 5-phosphate => L-Glutamate 5-semialdehyde. L-Glutamate 5-semialdehyde + Orthophosphate + NADP+ <=> L-Glutamyl 5-phosphate + NADPH + H+ (R03313, EC 1.2.1.41). Catalysed by glutamate-5-semialdehyde dehydrogenase: proA_2 (A3L23_03757).
3. L-Glutamate 5-semialdehyde => (S)-1-Pyrroline-5-carboxylate. L-Glutamate 5-semialdehyde <=> (S)-1-Pyrroline-5-carboxylate + H2O (R03314). Non-enzymatic.
4. (S)-1-Pyrroline-5-carboxylate => L-Proline. L-Proline + NADP+ <=> (S)-1-Pyrroline-5-carboxylate + NADPH + H+ (R01251, EC 1.5.1.2). Catalysed by pyrroline-5-carboxylate reductase: proC_2 (A3L23_02801).

Arginine biosynthesis, ornithine => arginine (module M00844, complete in this genome):
1. Carbamoyl phosphate + L-Ornithine => L-Citrulline. Carbamoyl phosphate + L-Ornithine <=> Orthophosphate + L-Citrulline (R01398, EC 2.1.3.3). Catalysed by ornithine carbamoyltransferase: argF (A3L23_04075).
2. L-Citrulline + L-Aspartate => N-(L-Arginino)succinate. ATP + L-Citrulline + L-Aspartate <=> AMP + Diphosphate + N-(L-Arginino)succinate (R01954, EC 6.3.4.5). Catalysed by argininosuccinate synthase: argG_1 (A3L23_02705), argG_2 (A3L23_04077), argG_3 (A3L23_04932).
3. N-(L-Arginino)succinate => L-Arginine + Fumarate. N-(L-Arginino)succinate <=> Fumarate + L-Arginine (R01086, EC 4.3.2.1). Catalysed by argininosuccinate lyase: argH_1 (A3L23_04078), argH_2 (A3L23_04931).

Methionine biosynthesis, aspartate => homoserine => methionine (module M00017, partly present):
1. L-Aspartate => 4-Phospho-L-aspartate. Reaction R00480 (ask), as in step 1 of module M00016.
2. 4-Phospho-L-aspartate => L-Aspartate 4-semialdehyde. Reaction R02291 (asd), as in step 2 of module M00016.
3. L-Aspartate 4-semialdehyde => L-Homoserine. Reaction R01773 (hom), as in step 3 of module M00018. Alternatively: Reaction R01775 (hom), as in step 3 of module M00018.
4. L-Homoserine => O-Succinyl-L-homoserine. Succinyl-CoA + L-Homoserine <=> CoA + O-Succinyl-L-homoserine (R01777, EC 2.3.1.46). Catalysed by homoserine O-acetyltransferase/O-succinyltransferase: metX (A3L23_00152).
5. O-Succinyl-L-homoserine => L-Cystathionine. O-Succinyl-L-homoserine + L-Cysteine <=> L-Cystathionine + Succinate (R03260, EC 2.5.1.48). Catalysed by cystathionine gamma-synthase: metB (A3L23_00310).
6. From the product of step 3: L-Homoserine => O-Phospho-L-homoserine. Reaction R01771 (thrB), as in step 4 of module M00018.
7. O-Phospho-L-homoserine => L-Cystathionine. Reaction R13363. No gene is listed for this step.
8. L-Cystathionine => L-Homocysteine. Reaction R01286. No gene is listed for this step.
9. L-Homocysteine => L-Methionine. 5-Methyltetrahydrofolate + L-Homocysteine <=> Tetrahydrofolate + L-Methionine (R00946, EC 2.1.1.13). Catalysed by 5-methyltetrahydrofolate--homocysteine methyltransferase: metH (A3L23_04271). Alternatively: 5-Methyltetrahydropteroyltri-L-glutamate + L-Homocysteine <=> Tetrahydropteroyltri-L-glutamate + L-Methionine (R04405, EC 2.1.1.14). Catalysed by 5-methyltetrahydropteroyltriglutamate--homocysteine methyltransferase: metE (A3L23_00741).

Tryptophan biosynthesis, chorismate => tryptophan (module M00023, partly present):
1. Chorismate => Anthranilate. Chorismate + Ammonia <=> Anthranilate + Pyruvate + H2O (R00985, EC 4.1.3.27). Catalysed by anthranilate synthase component I: trpE (A3L23_04019). Alternatively: Chorismate + L-Glutamine <=> Anthranilate + Pyruvate + L-Glutamate (R00986, EC 4.1.3.27). Catalysed by anthranilate synthase component I: trpE.
2. Anthranilate => N-(5-Phospho-D-ribosyl)anthranilate. N-(5-Phospho-D-ribosyl)anthranilate + Diphosphate <=> Anthranilate + 5-Phospho-alpha-D-ribose 1-diphosphate (R01073, EC 2.4.2.18). Catalysed by anthranilate phosphoribosyltransferase: trpD (A3L23_03910).
3. N-(5-Phospho-D-ribosyl)anthranilate <=> 1-(2-Carboxyphenylamino)-1-deoxy-D-ribulose 5-phosphate (R03509, EC 5.3.1.24). Catalysed by phosphoribosyl isomerase A: priA_1.
4. 1-(2-Carboxyphenylamino)-1-deoxy-D-ribulose 5-phosphate => Indoleglycerol phosphate. 1-(2-Carboxyphenylamino)-1-deoxy-D-ribulose 5-phosphate <=> Indoleglycerol phosphate + CO2 + H2O (R03508, EC 4.1.1.48). Catalysed by indole-3-glycerol phosphate synthase: trpC (A3L23_04021).
5. Indoleglycerol phosphate => L-Tryptophan. L-Serine + Indoleglycerol phosphate <=> L-Tryptophan + D-Glyceraldehyde 3-phosphate + H2O (R02722, EC 4.2.1.20). Catalysed by tryptophan synthase alpha chain: trpA (A3L23_04023); tryptophan synthase beta chain: trpB (A3L23_04022).

Phenylalanine biosynthesis, chorismate => phenylpyruvate => phenylalanine (module M00024, partly present):
1. Chorismate <=> Prephenate (R01715, EC 5.4.99.5). Catalysed by chorismate mutase: A3L23_00616, A3L23_03551.
2. Prephenate => Phenylpyruvate. Prephenate <=> Phenylpyruvate + H2O + CO2 (R01373, EC 4.2.1.51). Catalysed by prephenate dehydratase: pheA (A3L23_01992).
3. Phenylpyruvate => L-Phenylalanine. L-Phenylalanine + 2-Oxoglutarate <=> Phenylpyruvate + L-Glutamate (R00694, EC 2.6.1.9). Catalysed by histidinol-phosphate aminotransferase: pat, A3L23_03861, hisC.

Tyrosine biosynthesis, chorismate => HPP => tyrosine (module M00025, partly present):
1. Chorismate => Prephenate. Reaction R01715 (A3L23_00616, A3L23_03551), as in step 1 of module M00024.
2. Prephenate => 3-(4-Hydroxyphenyl)pyruvate. Prephenate + NAD+ <=> 3-(4-Hydroxyphenyl)pyruvate + CO2 + NADH + H+ (R01728, EC 1.3.1.12). Catalysed by prephenate dehydrogenase: tyrA_2 (A3L23_02272).
3. 3-(4-Hydroxyphenyl)pyruvate => L-Tyrosine. L-Tyrosine + 2-Oxoglutarate <=> 3-(4-Hydroxyphenyl)pyruvate + L-Glutamate (R00734, EC 2.6.1.9). Catalysed by histidinol-phosphate aminotransferase: pat, A3L23_03861, hisC.

Isoleucine biosynthesis, pyruvate => 2-oxobutanoate (module M00535, partly present):
1. Pyruvate => (R)-2-Methylmalate. Reaction R07399. No gene is listed for this step.
2. (R)-2-Methylmalate => 2-Methylmaleate. (R)-2-Methylmalate <=> 2-Methylmaleate + H2O (R03896, EC 4.2.1.35). Catalysed by 3-isopropylmalate/(R)-2-methylmalate dehydratase large subunit: hacA (A3L23_01619), leuC (A3L23_04721); 3-isopropylmalate/(R)-2-methylmalate dehydratase small subunit: dmdB (A3L23_01618), leuD (A3L23_04720).
3. 2-Methylmaleate => D-erythro-3-Methylmalate. 2-Methylmaleate + H2O <=> D-erythro-3-Methylmalate (R03898, EC 4.2.1.35). Catalysed by 3-isopropylmalate/(R)-2-methylmalate dehydratase large subunit: hacA, leuC; 3-isopropylmalate/(R)-2-methylmalate dehydratase small subunit: dmdB, leuD.
4. D-erythro-3-Methylmalate => 2-Oxobutanoate. 2-Oxobutanoate + CO2 + NADH + H+ <=> D-erythro-3-Methylmalate + NAD+ (R00994, EC 1.1.1.85). Catalysed by 3-isopropylmalate dehydrogenase: hicd (A3L23_04048), leuB (A3L23_04731).

Formaldehyde assimilation, ribulose monophosphate pathway (module M00345, partly present):
1. D-Ribulose 5-phosphate + Formaldehyde <=> D-arabino-Hex-3-ulose 6-phosphate. Reaction R05338. No gene is listed for this step.
2. D-arabino-Hex-3-ulose 6-phosphate <=> D-Fructose 6-phosphate. Reaction R05339. No gene is listed for this step.
3. D-Fructose 6-phosphate <=> D-Fructose 1,6-bisphosphate. ATP + D-Fructose 6-phosphate <=> ADP + D-Fructose 1,6-bisphosphate (R00756, EC 2.7.1.11). Catalysed by ATP-dependent phosphofructokinase / diphosphate-dependent phosphofructokinase: pfkA (A3L23_04741).
4. D-Fructose 1,6-bisphosphate <=> D-Glyceraldehyde 3-phosphate. D-Fructose 1,6-bisphosphate <=> Glycerone phosphate + D-Glyceraldehyde 3-phosphate (R01068, EC 4.1.2.13). Catalysed by fructose-bisphosphate aldolase, class II: fba_1 (A3L23_00913), fba_2 (A3L23_02579).

Further reactions:
* L-Threonine => 2-Oxobutanoate. L-Threonine <=> 2-Oxobutanoate + Ammonia (R00996, EC 4.3.1.19). Catalysed by threonine dehydratase: tdcB (A3L23_02998), ilvA (A3L23_03973).
* L-Methionine => S-Adenosyl-L-methionine. Orthophosphate + Diphosphate + S-Adenosyl-L-methionine <=> ATP + L-Methionine + H2O (R00177, EC 2.5.1.6). Catalysed by S-adenosylmethionine synthetase: metK (A3L23_04367).
* L-Arogenate => L-Phenylalanine. L-Arogenate <=> L-Phenylalanine + H2O + CO2 (R00691, EC 4.2.1.51). Catalysed by prephenate dehydratase: pheA.
* O-Acetyl-L-serine + Hydrogen sulfide => L-Cysteine. O-Acetyl-L-serine + Hydrogen sulfide <=> L-Cysteine + Acetate (R00897, EC 2.5.1.47). Catalysed by cysteine synthase: sbnA (A3L23_02844).
* L-Serine + L-Homocysteine => L-Cystathionine. L-Serine + L-Homocysteine <=> L-Cystathionine + H2O (R01290, EC 4.2.1.22). Catalysed by cystathionine beta-synthase: cbs (A3L23_00312).
* D-Ribose 5-phosphate => 5-Phospho-alpha-D-ribose 1-diphosphate. ATP + D-Ribose 5-phosphate <=> AMP + 5-Phospho-alpha-D-ribose 1-diphosphate (R01049, EC 2.7.6.1). Catalysed by ribose-phosphate pyrophosphokinase: prs (A3L23_00512).
* L-Aspartate 4-semialdehyde => L-2,4-Diaminobutanoate. L-Glutamate + L-Aspartate 4-semialdehyde <=> 2-Oxoglutarate + L-2,4-Diaminobutanoate (R06977, EC 2.6.1.76). Catalysed by diaminobutyrate-2-oxoglutarate transaminase: ectB (A3L23_03740).
* Pyruvate => Oxaloacetate. ATP + Pyruvate + HCO3- <=> ADP + Orthophosphate + Oxaloacetate (R00344, EC 6.4.1.1). Catalysed by pyruvate carboxylase: cfiB_1 (A3L23_00996), cfiB_2 (A3L23_04703).
* 3-Methyl-2-oxobutanoic acid => alpha-Isopropylmalate. alpha-Isopropylmalate + CoA <=> Acetyl-CoA + 3-Methyl-2-oxobutanoic acid + H2O (R01213, EC 2.3.3.13). Catalysed by 2-isopropylmalate synthase: leuA_1 (A3L23_01288), leuA_3 (A3L23_02360).
* alpha-Isopropylmalate => (2R,3S)-3-Isopropylmalate. (2R,3S)-3-Isopropylmalate <=> alpha-Isopropylmalate (R10170, EC 4.2.1.33). Catalysed by 3-isopropylmalate/(R)-2-methylmalate dehydratase large subunit: hacA, leuC; 3-isopropylmalate/(R)-2-methylmalate dehydratase small subunit: dmdB, leuD.
* (2R,3S)-3-Isopropylmalate => 4-Methyl-2-oxopentanoate. (2R,3S)-3-Isopropylmalate + NAD+ <=> 4-Methyl-2-oxopentanoate + CO2 + NADH + H+ (R10052, EC 1.1.1.85). Catalysed by 3-isopropylmalate dehydrogenase: hicd, leuB.
* L-Aspartate => L-Asparagine. ATP + L-Aspartate + L-Glutamine + H2O <=> AMP + Diphosphate + L-Asparagine + L-Glutamate (R00578, EC 6.3.5.4). Catalysed by asparagine synthase (glutamine-hydrolysing): asnB (A3L23_03900).
* L-Glutamate => L-Glutamine. ATP + L-Glutamate + Ammonia <=> ADP + Orthophosphate + L-Glutamine (R00253, EC 6.3.1.2). Catalysed by glutamine synthetase: gms (A3L23_00239), glnA_1 (A3L23_00882), glnA_2 (A3L23_03876), glnA_3 (A3L23_03882).
* L-Glutamine => L-Glutamate. 2 L-Glutamate + NADP+ <=> L-Glutamine + 2-Oxoglutarate + NADPH + H+ (R00114, EC 1.4.1.13). Catalysed by glutamate synthase (NADPH) large chain: gltB_1 (A3L23_01850), gltB_2 (A3L23_04027); glutamate synthase (NADPH) small chain: gltD_1 (A3L23_01851), gltD_2 (A3L23_04028).
* L-Threonine <=> Glycine. L-Threonine <=> Glycine + Acetaldehyde (R00751, EC 4.1.2.48). Catalysed by threonine aldolase: ltaE (A3L23_00836).
* Glycine <=> L-Serine. 5,10-Methylenetetrahydrofolate + Glycine + H2O <=> Tetrahydrofolate + L-Serine (R00945, EC 2.1.2.1). Catalysed by glycine hydroxymethyltransferase: glyA2 (A3L23_02144), glyA1 (A3L23_03011).
* L-Serine => Pyruvate. L-Serine <=> Pyruvate + Ammonia (R00220, EC 4.3.1.17, 4.3.1.19). Catalysed by L-serine dehydratase: sdaA (A3L23_02137); threonine dehydratase: tdcB, ilvA.
* 2-Oxoglutarate <=> L-Glutamate. L-Alanine + 2-Oxoglutarate <=> Pyruvate + L-Glutamate (R00258, EC 2.6.1.2). Catalysed by alanine-synthesizing transaminase: aspC_2 (A3L23_01095), aspC_3 (A3L23_01702).
* (S)-1-Pyrroline-5-carboxylate => L-Proline. L-Proline + NAD+ <=> (S)-1-Pyrroline-5-carboxylate + NADH + H+ (R01248, EC 1.5.1.2). Catalysed by pyrroline-5-carboxylate reductase: proC_2.
* O-Phospho-L-serine => L-Cysteine. O-Phospho-L-serine + Hydrogen sulfide <=> L-Cysteine + Orthophosphate (R07274, EC 2.5.1.47). Catalysed by cysteine synthase: sbnA.
* L-Histidinol => L-Histidine. L-Histidinol + 2 NAD+ + H2O <=> L-Histidine + 2 NADH + 2 H+ (R01158, EC 1.1.1.23). Catalysed by histidinol dehydrogenase: hisD.
* L-Leucine <=> 4-Methyl-2-oxopentanoate. L-Leucine + 2-Oxoglutarate <=> 4-Methyl-2-oxopentanoate + L-Glutamate (R01090, EC 2.6.1.42). Catalysed by branched-chain amino acid aminotransferase: ilvE_1, ilvE_2.

Modules complete in this genome:
* Valine/isoleucine biosynthesis, pyruvate => valine / 2-oxobutanoate => isoleucine (M00019)
* Serine biosynthesis, glycerate-3P => serine (M00020)
* Shikimate pathway, phosphoenolpyruvate + erythrose-4P => chorismate (M00022)
* Histidine biosynthesis, PRPP => histidine (M00026)
* Ornithine biosynthesis, glutamate => ornithine (M00028)
* Citrate cycle, first carbon oxidation, oxaloacetate => 2-oxoglutarate (M00010)
* Glycolysis, core module involving three-carbon compounds (M00002)
* PRPP biosynthesis, ribose-5P => PRPP (M00005)
* Pentose phosphate pathway, non-oxidative phase, fructose-6P => ribose-5P (M00007)
* Proline biosynthesis, glutamate => proline (M00015)
* Lysine biosynthesis, succinyl-DAP pathway, aspartate => lysine (M00016)
* Threonine biosynthesis, aspartate => homoserine => threonine (M00018)
* Isoleucine biosynthesis, threonine => 2-oxobutanoate => isoleucine (M00570)
* Leucine biosynthesis, 2-oxoisovalerate => 2-oxoisocaproate (M00432)
* Arginine biosynthesis, ornithine => arginine (M00844)
